Exopolysaccharide biosynthesis - Listeria monocytogenes 6179 (serotype 1/2a)
KEGG pathway lmoq00543
Organism: Listeria monocytogenes 6179 (serotype 1/2a) (Prokaryotes > Bacteria > Bacilli > Listeria)
Genes are placed on KEGG's reference pathway by orthology. The organism may not use every step.
Class: Metabolism > Glycan biosynthesis and metabolism

Extracellular polysaccharides or exopolysaccharides (EPS) are diverse macromolecules synthesized by microorganisms and secreted into the surrounding environment. Major parts of biofilms for bacterial communities are formed by exopolysaccharides, such as colonic acid, alginate, Psl polysaccharide, poly-N-acetyl-glucosamine and vibrio polysaccharide. Other examples of EPSs include amylovoran and stewartan in plant-pathogenic bacteria, as well as industrially used xanthan.

Genes:
LM6179_01275: MraY family glycosyltransferase [K02851; EC 2.7.8.33, 2.7.8.35]
LM6179_01684: MraY family glycosyltransferase [K02851; EC 2.7.8.33, 2.7.8.35]
cysE (LM6179_00535): serine O-acetyltransferase [K00640; EC 2.3.1.30]
